One subsystem of KBase model GCF_000021885.1, a genome-scale metabolic model of Glaesserella parasuis SH0165: 5 reactions and 2 genes.
The model file names no subsystems; reactions are grouped by the subsystem or pathway that their identifiers have in BiGG, VMH, KEGG or MetaCyc, so a group may be only a fragment of its pathway.

reaction | equation | compartment | EC | gene rule | PMID
5-Amino-2-oxopentanoate:2-oxoglutarate aminotransferase | 2-Oxoglutarate + L-histidinol-phosphate <=> L-Glutamate + imidazole acetol-phosphate | cytosol | 2.6.1.9 | HAPS_RS01740 and HAPS_RS01750 | -
N-carbamyl-L-glutamate amidohydrolase | CO2 + NH3 + L-Glutamate => H2O + 2 H+ + N-Carbamyl-L-glutamate | cytosol | 3.5.1.87 | - | -
rxn03329 | H+ + N-Carbamyl-L-glutamate => H2O + Hydantoin-propionate | cytosol | - | - | -
4,5-Dihydro-4-oxo-5-imidazolepropanoate hydro-lyase | H+ + 4-Imidazolone-5-propanoate => H2O + Urocanate | cytosol | 4.2.1.49 | - | -
L-histidine ammonia-lyase (urocanate-forming) | NH3 + Urocanate => L-Histidine | cytosol | 4.3.1.3 | - | -

Genes: HAPS_RS01740, HAPS_RS01750

Subsystem: Histidine metabolism